Microbial metabolism in diverse environments - Candidatus Borrelia tachyglossi Bc-F10-1268
KEGG pathway btac01120
Organism: Candidatus Borrelia tachyglossi Bc-F10-1268
The steps and any description are KEGG's general ones. This genome's genes are matched to them by orthology.
Only part of this genome's gene assignments is listed here.
Class: Pathway map

Reactions
  3-Phospho-D-glyceroyl phosphate <=> D-Glyceraldehyde 3-phosphate. D-Glyceraldehyde 3-phosphate + Orthophosphate + NAD+ <=> 3-Phospho-D-glyceroyl phosphate + NADH + H+ (R01061, EC 1.2.1.12). Catalysed by glyceraldehyde 3-phosphate dehydrogenase (phosphorylating): gap (CR532_00280).
  D-Fructose 6-phosphate <=> D-Fructose 1,6-bisphosphate. ATP + D-Fructose 6-phosphate <=> ADP + D-Fructose 1,6-bisphosphate (R00756, EC 2.7.1.11). Catalysed by 6-phosphofructokinase 1: CR532_03810.
  Pyruvate <=> Phosphoenolpyruvate. ATP + Pyruvate <=> ADP + Phosphoenolpyruvate (R00200, EC 2.7.1.40). Catalysed by pyruvate kinase: pyk (CR532_01785).
